GCA_000026225.1 (dienerlab/2026_strain_course): mycobactin biosynthesis
Organism: an organism or community that the file does not name
5 reactions and 4 genes.

- Malonyl-CoA + ACP → CoA + Malonyl-acyl-carrierprotein- in the cytosol. Malonyl-CoA:[acyl-carrier-protein] S-malonyltransferase (EC 2.3.1.39), encoded by CU928158_2_1190 or CU928158_2_1736 or CU928158_2_42.
- ATP + ACP + Myristic acid → PPi + H+ + AMP + Myristoyl-ACP in the cytosol. myristate-[acyl-carrier-protein] ligase (EC 6.2.1.20), encoded by CU928158_2_2637.
- ATP + ACP + ddca → PPi + H+ + AMP + Dodecanoyl-ACP in the cytosol. laurate-[acyl-carrier-protein] ligase (EC 6.2.1.20), encoded by CU928158_2_2637.
- ATP + ACP + Decanoate → PPi + H+ + AMP + Decanoyl-ACP in the cytosol. acyl-[acyl-carrier-protein] synthetase  (n-C10:0) (EC 6.2.1.20), encoded by CU928158_2_2637.
- ATP + ACP + octanoate → PPi + H+ + AMP + Octanoyl-ACP in the cytosol. acyl-[acyl-carrier-protein] synthetase  (n-C8:0) (EC 6.2.1.20), encoded by CU928158_2_2637.

Genes: CU928158_2_1190, CU928158_2_1736, CU928158_2_42, CU928158_2_2637